One subsystem of output_orthofinder_from_HS (PaulineGHG/aucomana), a genome-scale metabolic model of an organism or community that the file does not name: 6 reactions and 10 genes.

1. inosine-5'-monophosphate dehydrogenase
   NAD+ + IMP + H2O <-> XMP + NADH + H+  (cytosol)
   Genes: LF82_0954

2. UDP-sugar hydrolase/5'-nucleotidase
   XMP + H2O -> xanthosine + phosphate  (cytosol)
   Genes: (LF82_2210) or (LF82_2386) or (LF82_3495) or (LF82_3053)

3. nonspecific ribonucleoside hydrolase RihC
   xanthosine + H2O -> D-ribofuranose + xanthine  (cytosol)
   Genes: LF82_1885

4. xanthine dehydrogenase
   xanthine + H2O + NAD+ <-> urate + NADH + H+  (cytosol)
   Genes: (LF82_2443) or (LF82_2444) or (LF82_2445)

5. inosine-uridine preferring nucleoside hydrolase
   inosine + H2O -> D-ribofuranose + hypoxanthine  (cytosol)
   Genes: (LF82_1883) or (LF82_1885)

6. xanthine dehydrogenase
   hypoxanthine + NAD+ + H2O -> xanthine + NADH + H+  (cytosol)
   Genes: (LF82_2443) or (LF82_2444) or (LF82_2445)

Genes: LF82_0954, LF82_1883, LF82_1885, LF82_2443, LF82_2444, LF82_2445, LF82_2210, LF82_2386, LF82_3495, LF82_3053

Subsystem: adenosine nucleotides degradation I